One subsystem of Gut microbiome atlas model msp_0213, a genome-scale metabolic model of Flavonifractor plautii (metagenomic species pangenome msp_0213): 21 reactions.
The model file names no subsystems; reactions are grouped by the subsystem or pathway that their identifiers have in BiGG, VMH, KEGG or MetaCyc, so a group may be only a fragment of its pathway.

1. L-Glutamate:NAD+ oxidoreductase (deaminating), EC 1.4.1.2, 1.4.1.3, 1.4.1.4
   NADH + NH3 + 2-Oxoglutarate + H+ → H2O + NAD + L-Glutamate  (cytosol)

2. L-Glutamate:ammonia ligase (ADP-forming), EC 6.3.1.2
   ATP + NH3 + L-Glutamate → ADP + Phosphate + L-Glutamine + H+  (cytosol)

3. L-Glutamate:NADP+ oxidoreductase (transaminating), EC 1.4.1.13
   NADPH + 2-Oxoglutarate + L-Glutamine + H+ → NADP + 2 L-Glutamate  (cytosol)

4. L-Alanine:2-oxoglutarate aminotransferase, EC 2.6.1.2
   2-Oxoglutarate + L-Alanine ⇌ Pyruvate + L-Glutamate  (cytosol)

5. L-Alanine:glyoxylate aminotransferase, EC 2.6.1.44
   L-Alanine + Glyoxalate ⇌ Pyruvate + Glycine  (cytosol)

6. L-Alanine:NAD+ oxidoreductase (deaminating), EC 1.4.1.1
   NADH + NH3 + Pyruvate + H+ → H2O + NAD + L-Alanine  (cytosol)

7. L-Glutamate 1-carboxy-lyase, EC 4.1.1.15, 4.1.1.19
   L-Glutamate + H+ → CO2 + GABA  (cytosol)

8. 4-Aminobutanoate:2-oxoglutarate aminotransferase, EC 2.6.1.19
   2-Oxoglutarate + GABA ⇌ L-Glutamate + 4-Oxobutanoate  (cytosol)

9. L-Aspartate:2-oxoglutarate aminotransferase, EC 2.6.1.1
   2-Oxoglutarate + L-Aspartate ⇌ L-Glutamate + Oxaloacetate  (cytosol)

10. L-Glutamine amidohydrolase, EC 3.5.1.2, 3.5.1.38, 6.3.5.5
   H2O + L-Glutamine → NH3 + L-Glutamate  (cytosol)

11. L-aspartate:L-glutamine amido-ligase (AMP-forming), EC 6.3.5.4
   H2O + ATP + L-Aspartate + L-Glutamine → PPi + AMP + L-Glutamate + L-Asparagine  (cytosol)

12. L-Asparagine amidohydrolase, EC 3.5.1.1, 3.5.1.38
   H2O + L-Asparagine → NH3 + L-Aspartate  (cytosol)

13. L-Aspartic acid:oxygen oxidoreductase (deaminating), EC 1.4.3.2, 1.4.3.16
   H2O + O2 + L-Aspartate → NH3 + H2O2 + Oxaloacetate  (cytosol)

14. L-Aspartate 4-carboxy-lyase, EC 4.1.1.12
   L-Aspartate + H+ → CO2 + L-Alanine  (cytosol)

15. L-Aspartate:ammonia ligase (AMP-forming), EC 6.3.1.1
   ATP + NH3 + L-Aspartate → PPi + AMP + L-Asparagine  (cytosol)

16. L-Aspartate ammonia-lyase, EC 3.5.1.38, 4.3.1.1
   L-Aspartate → NH3 + Fumarate  (cytosol)

17. L-Aspartate racemase, EC 5.1.1.13
   L-Aspartate ⇌ D-Aspartate  (cytosol)

18. L-Citrulline:L-aspartate ligase (AMP-forming), EC 6.3.4.5
   ATP + L-Aspartate + Citrulline ⇌ PPi + AMP + L-Argininosuccinate  (cytosol)

19. N-(L-Argininosuccinate) arginie-lyase, EC 4.3.2.1
   L-Argininosuccinate → L-Arginine + Fumarate  (cytosol)

20. L-Glutamine:D-fructose-6-phosphate aminotransferase (hexose, EC 2.6.1.16
   L-Glutamine + D-fructose-6-phosphate → L-Glutamate + D-Glucosamine phosphate  (cytosol)

21. L-Glutamate:NADP+ oxidoreductase (deaminating), EC 1.4.1.3, 1.4.1.4
   NADPH + NH3 + 2-Oxoglutarate + H+ → H2O + NADP + L-Glutamate  (cytosol)

Subsystem: Alanine, aspartate and glutamate metabolism